Model Exported from COBRA Toolbox (hongzhonglu/yeast_GEM_multi_omics_analysis): Transport [c, p]
Organism: Saccharomyces cerevisiae S288C
30 reactions and 2 genes.

- ADP (s_0399) + ATP (s_0434) + H+ (s_0801) -> ADP (s_0394) + ATP (s_0439) + H+ (s_0794) in the cytoplasm. ADP/ATP transporter, encoded by ANT1 [YPR128C].
- AMP (s_0426) + ATP (s_0434) + H+ (s_0801) -> AMP (s_0423) + ATP (s_0439) + H+ (s_0794) in the cytoplasm. AMP/ATP transporter, encoded by ANT1 [YPR128C].
- 4-hydroxy-2-oxoglutarate (s_0282) <-> 4-hydroxy-2-oxoglutarate (s_0284) in the cytoplasm. 4-hydroxy-2-oxoglutarate transport, no gene assigned.
- O-acetylcarnitine (s_1237) -> O-acetylcarnitine (s_1235) in the cytoplasm. acetylcarnitine transport, no gene assigned.
- 2-oxoglutarate (s_0180) <-> 2-oxoglutarate (s_0184) in the cytoplasm. AKG transporter, peroxisome, no gene assigned.
- L-aspartate (s_0973) + L-glutamate (s_0995) <-> L-aspartate (s_0976) + L-glutamate (s_0991) in the cytoplasm. aspartate-glutamate transporter, no gene assigned.
- (R)-carnitine (s_0021) -> (R)-carnitine (s_0024) in the cytoplasm. carnitine transport, no gene assigned.
- (R)-carnitine (s_0021) + O-acetylcarnitine (s_1237) -> (R)-carnitine (s_0024) + O-acetylcarnitine (s_1235) in the cytoplasm. carnitine-acetylcarnitine carrier, no gene assigned.
- CO2 (s_0456) <-> CO2 (s_0462) in the cytoplasm. CO2 transport, no gene assigned.
- CoA (s_0534) <-> CoA (s_0529) in the cytoplasm. coenzyme A transport, no gene assigned.
- diphosphate (s_0633) <-> diphosphate (s_0638) in the cytoplasm. diphosphate transport, no gene assigned.
- decanoate (s_0595) <-> decanoate (s_0600) in the cytoplasm. fatty acid transport, encoded by FAT1 [YBR041W].
- palmitoleate (s_1293) <-> palmitoleate (s_1298) in the cytoplasm. fatty acid transport, encoded by FAT1 [YBR041W].
- octanoate (s_1248) <-> octanoate (s_1253) in the cytoplasm. fatty acid transport, no gene assigned.
- glyoxylate (s_0779) <-> glyoxylate (s_0781) in the cytoplasm. glyoxylate transport, no gene assigned.
- H+ (s_0794) <-> H+ (s_0801) in the cytoplasm. H+ diffusion, no gene assigned.
- erythro-4-hydroxy-L-glutamic acid (s_0677) <-> erythro-4-hydroxy-L-glutamic acid (s_0679) in the cytoplasm. L-erythro-4-hydroxyglutamate transport, no gene assigned.
- NMN (s_1224) <-> NMN (s_1228) in the cytoplasm. NMN transport, no gene assigned.
- oxygen (s_1275) <-> oxygen (s_1279) in the cytoplasm. O2 transport, no gene assigned.
- TRX1 disulphide (s_1620) <-> TRX1 disulphide (s_1623) in the cytoplasm. oxidized thioredoxin transport, no gene assigned.
- TRX1 (s_1616) <-> TRX1 (s_1619) in the cytoplasm. reduced thioredoxin transport, no gene assigned.
- L-tyrosine (s_1051) <-> L-tyrosine (s_1054) in the cytoplasm. tyrosine transport, no gene assigned.
- H2O (s_0803) <-> H2O (s_0809) in the cytoplasm. water diffusion, no gene assigned.
- butyrate (s_2828) <-> butyrate (s_2882) in the cytoplasm. butyrate (n-C4:0) transport, cytoplasm-peroxisome, no gene assigned.
- hexanoate (s_2829) <-> hexanoate (s_2883) in the cytoplasm. hexanoate (n-C6:0) transport, cytoplasm-peroxisome, no gene assigned.
- 3-(4-hydroxyphenyl)pyruvate (s_0204) + H+ (s_0794) <-> 3-(4-hydroxyphenyl)pyruvate (s_0206) + H+ (s_0801) in the cytoplasm. 3-(4-hydroxyphenyl)pyruvate transport, no gene assigned.
- propionate (s_4251) <-> propionate (s_4250) in the cytoplasm. propionate transport, cytosol, no gene assigned. added for FA ester pathways (PR #190)
- citrate (s_0522) + isocitrate (s_0942) <-> citrate (s_0525) + isocitrate (s_0940) in the cytoplasm. citrate/isocitrate antiport, no gene assigned.
- (S)-malate (s_0066) + citrate (s_0525) <-> (S)-malate (s_0069) + citrate (s_0522) in the cytoplasm. citrate/malate antiport, no gene assigned.
- (S)-malate (s_0069) + oxaloacetate (s_1271) <-> (S)-malate (s_0066) + oxaloacetate (s_1274) in the cytoplasm. malate/oxaloacetate shuttle, no gene assigned.